A KEGG organism pathway
Organism: Xanthomonas citri pv. citri MN10 (Prokaryotes > Bacteria > other Gammaproteobacteria > Xanthomonas)
Projected from a reference pathway through KEGG orthologs, so not all of it need apply to this organism.

Reactions
  N-Acylsphingosine => Glucosylceramide. UDP-glucose + N-Acylsphingosine <=> UDP + Glucosylceramide (R01497, EC 2.4.1.80). Catalysed by ceramide glucosyltransferase: J162_02738.
  Glucosylceramide => N-Acylsphingosine. Glucosylceramide + H2O <=> D-Glucose + N-Acylsphingosine (R01498, EC 3.2.1.45). Catalysed by glucosylceramidase: J162_01308.
  Lactosylceramide => Glucosylceramide. Lactosylceramide + H2O <=> Glucosylceramide + D-Galactose (R03355, EC 3.2.1.23). Catalysed by beta-galactosidase: J162_00825, J162_04386, J162_01448.
  Gangliotriaosylceramide-II3 sulfate => Lactosylceramide sulfate. Gangliotriaosylceramide-II3 sulfate + H2O <=> Lactosylceramide sulfate + N-Acetyl-D-galactosamine (R12963, EC 3.2.1.52). Catalysed by hexosaminidase: J162_03239.
  Globoside => alpha-D-Galactosyl-(1->4)-beta-D-galactosyl-(1->4)-beta-D-glucosyl-(1<->1)-ceramide. alpha-D-Galactosyl-(1->4)-beta-D-galactosyl-(1->4)-beta-D-glucosyl-(1<->1)-ceramide + N-Acetyl-D-galactosamine <=> Globoside + H2O (R04184, EC 3.2.1.52). Catalysed by hexosaminidase: J162_03239.
  N-Acetyl-D-galactosaminyl-(N-acetylneuraminyl)-D-galactosyl-D-glucosylceramide => GM3. N-Acetyl-D-galactosaminyl-(N-acetylneuraminyl)-D-galactosyl-D-glucosylceramide + H2O <=> GM3 + N-Acetyl-D-galactosamine (R04586, EC 3.2.1.52). Catalysed by hexosaminidase: J162_03239.
  GA2 => Lactosylceramide. GA2 + H2O <=> Lactosylceramide + N-Acetyl-D-galactosamine (R03492, EC 3.2.1.52). Catalysed by hexosaminidase: J162_03239.
  D-Glucosylsphingosine => Sphingosine. D-Glucosylsphingosine + H2O <=> D-Glucose + Sphingosine (R13178, EC 3.2.1.45). Catalysed by glucosylceramidase: J162_01308.

The pathway described above: Sphingolipid metabolism - Xanthomonas citri pv. citri MN10
KEGG pathway xcw00600
Class: Metabolism > Lipid metabolism
